Carnitine O-palmitoyltransferase 1, muscle isoform (gene CPT1B, UniProt Q92523, HMDBP00308, locus 22q13.33); also called CPT I, CPT1-M, CPTI-M, Carnitine O-palmitoyltransferase I, muscle isoform, Carnitine palmitoyltransferase 1B, Carnitine palmitoyltransferase I-like protein (part 22 of 26)

Organism: Homo sapiens

Associated metabolites:
TG(20:4(5Z,8Z,11Z,14Z)/16:1(9Z)/18:4(6Z,9Z,12Z,15Z)); TG(20:4(5Z,8Z,11Z,14Z)/16:1(9Z)/20:4(8Z,11Z,14Z,17Z)); TG(20:4(5Z,8Z,11Z,14Z)/16:1(9Z)/20:5(5Z,8Z,11Z,14Z,17Z)); TG(20:4(5Z,8Z,11Z,14Z)/16:1(9Z)/22:5(7Z,10Z,13Z,16Z,19Z)); TG(20:4(5Z,8Z,11Z,14Z)/16:1(9Z)/22:6(4Z,7Z,10Z,13Z,16Z,19Z)); TG(20:4(5Z,8Z,11Z,14Z)/16:1(9Z)/O-18:0); TG(20:4(5Z,8Z,11Z,14Z)/18:1(11Z)/22:2(13Z,16Z)); TG(20:4(5Z,8Z,11Z,14Z)/18:1(11Z)/22:4(7Z,10Z,13Z,16Z)); TG(20:4(5Z,8Z,11Z,14Z)/18:1(11Z)/22:5(4Z,7Z,10Z,13Z,16Z)); TG(20:4(5Z,8Z,11Z,14Z)/18:1(11Z)/18:3(9Z,12Z,15Z)); TG(20:4(5Z,8Z,11Z,14Z)/18:1(11Z)/18:4(6Z,9Z,12Z,15Z)); TG(20:4(5Z,8Z,11Z,14Z)/18:1(11Z)/20:4(8Z,11Z,14Z,17Z)); TG(20:4(5Z,8Z,11Z,14Z)/18:1(11Z)/20:5(5Z,8Z,11Z,14Z,17Z)); TG(20:4(5Z,8Z,11Z,14Z)/18:1(11Z)/22:5(7Z,10Z,13Z,16Z,19Z)); TG(20:4(5Z,8Z,11Z,14Z)/18:1(11Z)/22:6(4Z,7Z,10Z,13Z,16Z,19Z)); TG(20:4(5Z,8Z,11Z,14Z)/18:1(11Z)/O-18:0); TG(20:4(5Z,8Z,11Z,14Z)/18:1(9Z)/20:4(5Z,8Z,11Z,14Z)); TG(20:4(5Z,8Z,11Z,14Z)/18:1(9Z)/22:2(13Z,16Z)); TG(20:4(5Z,8Z,11Z,14Z)/18:1(9Z)/22:4(7Z,10Z,13Z,16Z)); TG(20:4(5Z,8Z,11Z,14Z)/18:1(9Z)/22:5(4Z,7Z,10Z,13Z,16Z)); TG(20:4(5Z,8Z,11Z,14Z)/18:1(9Z)/18:4(6Z,9Z,12Z,15Z)); TG(20:4(5Z,8Z,11Z,14Z)/18:1(9Z)/20:4(8Z,11Z,14Z,17Z)); TG(20:4(5Z,8Z,11Z,14Z)/18:1(9Z)/O-18:0); TG(20:4(5Z,8Z,11Z,14Z)/20:1(11Z)/20:4(5Z,8Z,11Z,14Z)); TG(20:4(5Z,8Z,11Z,14Z)/20:1(11Z)/22:2(13Z,16Z)); TG(20:4(5Z,8Z,11Z,14Z)/20:1(11Z)/22:4(7Z,10Z,13Z,16Z)); TG(20:4(5Z,8Z,11Z,14Z)/20:1(11Z)/22:5(4Z,7Z,10Z,13Z,16Z)); TG(20:4(5Z,8Z,11Z,14Z)/20:1(11Z)/18:3(9Z,12Z,15Z)); TG(20:4(5Z,8Z,11Z,14Z)/20:1(11Z)/18:4(6Z,9Z,12Z,15Z)); TG(20:4(5Z,8Z,11Z,14Z)/20:1(11Z)/20:4(8Z,11Z,14Z,17Z)); TG(20:4(5Z,8Z,11Z,14Z)/20:1(11Z)/20:5(5Z,8Z,11Z,14Z,17Z)); TG(20:4(5Z,8Z,11Z,14Z)/20:1(11Z)/22:5(7Z,10Z,13Z,16Z,19Z)); TG(20:4(5Z,8Z,11Z,14Z)/20:1(11Z)/22:6(4Z,7Z,10Z,13Z,16Z,19Z)); TG(20:4(5Z,8Z,11Z,14Z)/20:1(11Z)/O-18:0); TG(20:4(5Z,8Z,11Z,14Z)/20:3(5Z,8Z,11Z)/20:4(5Z,8Z,11Z,14Z)); TG(20:4(5Z,8Z,11Z,14Z)/20:3(5Z,8Z,11Z)/22:2(13Z,16Z)); TG(20:4(5Z,8Z,11Z,14Z)/20:3(5Z,8Z,11Z)/22:4(7Z,10Z,13Z,16Z)); TG(20:4(5Z,8Z,11Z,14Z)/20:3(5Z,8Z,11Z)/22:5(4Z,7Z,10Z,13Z,16Z)); TG(20:4(5Z,8Z,11Z,14Z)/20:3(5Z,8Z,11Z)/18:3(9Z,12Z,15Z)); TG(20:4(5Z,8Z,11Z,14Z)/20:3(5Z,8Z,11Z)/18:4(6Z,9Z,12Z,15Z)); TG(20:4(5Z,8Z,11Z,14Z)/20:3(5Z,8Z,11Z)/20:4(8Z,11Z,14Z,17Z)); TG(20:4(5Z,8Z,11Z,14Z)/20:3(5Z,8Z,11Z)/20:5(5Z,8Z,11Z,14Z,17Z)); TG(20:4(5Z,8Z,11Z,14Z)/20:3(5Z,8Z,11Z)/22:5(7Z,10Z,13Z,16Z,19Z)); TG(20:4(5Z,8Z,11Z,14Z)/20:3(5Z,8Z,11Z)/22:6(4Z,7Z,10Z,13Z,16Z,19Z)); TG(20:4(5Z,8Z,11Z,14Z)/20:3(5Z,8Z,11Z)/O-18:0); TG(20:4(5Z,8Z,11Z,14Z)/22:1(13Z)/20:4(5Z,8Z,11Z,14Z)); TG(20:4(5Z,8Z,11Z,14Z)/22:1(13Z)/22:2(13Z,16Z)); TG(20:4(5Z,8Z,11Z,14Z)/22:1(13Z)/22:4(7Z,10Z,13Z,16Z)); TG(20:4(5Z,8Z,11Z,14Z)/22:1(13Z)/22:5(4Z,7Z,10Z,13Z,16Z)); TG(20:4(5Z,8Z,11Z,14Z)/22:1(13Z)/18:3(9Z,12Z,15Z)); TG(20:4(5Z,8Z,11Z,14Z)/22:1(13Z)/18:4(6Z,9Z,12Z,15Z)); TG(20:4(5Z,8Z,11Z,14Z)/22:1(13Z)/20:4(8Z,11Z,14Z,17Z)); TG(20:4(5Z,8Z,11Z,14Z)/22:1(13Z)/20:5(5Z,8Z,11Z,14Z,17Z)); TG(20:4(5Z,8Z,11Z,14Z)/22:1(13Z)/22:5(7Z,10Z,13Z,16Z,19Z)); TG(20:4(5Z,8Z,11Z,14Z)/22:1(13Z)/22:6(4Z,7Z,10Z,13Z,16Z,19Z)); TG(20:4(5Z,8Z,11Z,14Z)/22:1(13Z)/O-18:0); TG(20:4(5Z,8Z,11Z,14Z)/24:1(15Z)/20:4(5Z,8Z,11Z,14Z)); TG(20:4(5Z,8Z,11Z,14Z)/24:1(15Z)/22:2(13Z,16Z)); TG(20:4(5Z,8Z,11Z,14Z)/24:1(15Z)/22:4(7Z,10Z,13Z,16Z)); TG(20:4(5Z,8Z,11Z,14Z)/24:1(15Z)/22:5(4Z,7Z,10Z,13Z,16Z)); TG(20:4(5Z,8Z,11Z,14Z)/24:1(15Z)/18:3(9Z,12Z,15Z)); TG(20:4(5Z,8Z,11Z,14Z)/24:1(15Z)/18:4(6Z,9Z,12Z,15Z)); TG(20:4(5Z,8Z,11Z,14Z)/24:1(15Z)/20:4(8Z,11Z,14Z,17Z)); TG(20:4(5Z,8Z,11Z,14Z)/24:1(15Z)/20:5(5Z,8Z,11Z,14Z,17Z)); TG(20:4(5Z,8Z,11Z,14Z)/24:1(15Z)/22:5(7Z,10Z,13Z,16Z,19Z)); TG(20:4(5Z,8Z,11Z,14Z)/24:1(15Z)/22:6(4Z,7Z,10Z,13Z,16Z,19Z)); TG(20:4(5Z,8Z,11Z,14Z)/24:1(15Z)/O-18:0); TG(20:4(5Z,8Z,11Z,14Z)/18:2(9Z,12Z)/20:4(5Z,8Z,11Z,14Z)); TG(20:4(5Z,8Z,11Z,14Z)/18:2(9Z,12Z)/22:2(13Z,16Z)); TG(20:4(5Z,8Z,11Z,14Z)/18:2(9Z,12Z)/22:4(7Z,10Z,13Z,16Z)); TG(20:4(5Z,8Z,11Z,14Z)/18:2(9Z,12Z)/22:5(4Z,7Z,10Z,13Z,16Z)); TG(20:4(5Z,8Z,11Z,14Z)/18:2(9Z,12Z)/18:4(6Z,9Z,12Z,15Z)); TG(20:4(5Z,8Z,11Z,14Z)/18:2(9Z,12Z)/20:4(8Z,11Z,14Z,17Z)); TG(20:4(5Z,8Z,11Z,14Z)/18:2(9Z,12Z)/O-18:0); TG(20:4(5Z,8Z,11Z,14Z)/18:3(6Z,9Z,12Z)/20:4(5Z,8Z,11Z,14Z)); TG(20:4(5Z,8Z,11Z,14Z)/18:3(6Z,9Z,12Z)/22:2(13Z,16Z)); TG(20:4(5Z,8Z,11Z,14Z)/18:3(6Z,9Z,12Z)/22:4(7Z,10Z,13Z,16Z)); TG(20:4(5Z,8Z,11Z,14Z)/18:3(6Z,9Z,12Z)/22:5(4Z,7Z,10Z,13Z,16Z)); TG(20:4(5Z,8Z,11Z,14Z)/18:3(6Z,9Z,12Z)/18:3(9Z,12Z,15Z)); TG(20:4(5Z,8Z,11Z,14Z)/18:3(6Z,9Z,12Z)/18:4(6Z,9Z,12Z,15Z)); TG(20:4(5Z,8Z,11Z,14Z)/18:3(6Z,9Z,12Z)/20:4(8Z,11Z,14Z,17Z)); TG(20:4(5Z,8Z,11Z,14Z)/18:3(6Z,9Z,12Z)/20:5(5Z,8Z,11Z,14Z,17Z)); TG(20:4(5Z,8Z,11Z,14Z)/18:3(6Z,9Z,12Z)/22:5(7Z,10Z,13Z,16Z,19Z)); TG(20:4(5Z,8Z,11Z,14Z)/18:3(6Z,9Z,12Z)/22:6(4Z,7Z,10Z,13Z,16Z,19Z)); TG(20:4(5Z,8Z,11Z,14Z)/18:3(6Z,9Z,12Z)/O-18:0); TG(20:4(5Z,8Z,11Z,14Z)/20:2n6/20:4(5Z,8Z,11Z,14Z)); TG(20:4(5Z,8Z,11Z,14Z)/20:2n6/22:2(13Z,16Z)); TG(20:4(5Z,8Z,11Z,14Z)/20:2n6/22:4(7Z,10Z,13Z,16Z)); TG(20:4(5Z,8Z,11Z,14Z)/20:2n6/22:5(4Z,7Z,10Z,13Z,16Z)); TG(20:4(5Z,8Z,11Z,14Z)/20:2n6/18:3(9Z,12Z,15Z)); TG(20:4(5Z,8Z,11Z,14Z)/20:2n6/18:4(6Z,9Z,12Z,15Z)); TG(20:4(5Z,8Z,11Z,14Z)/20:2n6/20:4(8Z,11Z,14Z,17Z)); TG(20:4(5Z,8Z,11Z,14Z)/20:2n6/20:5(5Z,8Z,11Z,14Z,17Z)); TG(20:4(5Z,8Z,11Z,14Z)/20:2n6/22:5(7Z,10Z,13Z,16Z,19Z)); TG(20:4(5Z,8Z,11Z,14Z)/20:2n6/22:6(4Z,7Z,10Z,13Z,16Z,19Z)); TG(20:4(5Z,8Z,11Z,14Z)/20:2n6/O-18:0); TG(20:4(5Z,8Z,11Z,14Z)/20:3n6/20:4(5Z,8Z,11Z,14Z)); TG(20:4(5Z,8Z,11Z,14Z)/20:3n6/22:2(13Z,16Z)); TG(20:4(5Z,8Z,11Z,14Z)/20:3n6/22:4(7Z,10Z,13Z,16Z)); TG(20:4(5Z,8Z,11Z,14Z)/20:3n6/22:5(4Z,7Z,10Z,13Z,16Z)); TG(20:4(5Z,8Z,11Z,14Z)/20:3n6/18:3(9Z,12Z,15Z)); TG(20:4(5Z,8Z,11Z,14Z)/20:3n6/18:4(6Z,9Z,12Z,15Z)); TG(20:4(5Z,8Z,11Z,14Z)/20:3n6/20:4(8Z,11Z,14Z,17Z)); TG(20:4(5Z,8Z,11Z,14Z)/20:3n6/20:5(5Z,8Z,11Z,14Z,17Z)); TG(20:4(5Z,8Z,11Z,14Z)/20:3n6/22:5(7Z,10Z,13Z,16Z,19Z)); TG(20:4(5Z,8Z,11Z,14Z)/20:3n6/22:6(4Z,7Z,10Z,13Z,16Z,19Z)); TG(20:4(5Z,8Z,11Z,14Z)/20:3n6/O-18:0); TG(20:4(5Z,8Z,11Z,14Z)/20:4(5Z,8Z,11Z,14Z)/22:2(13Z,16Z)); TG(20:4(5Z,8Z,11Z,14Z)/20:4(5Z,8Z,11Z,14Z)/22:4(7Z,10Z,13Z,16Z)); TG(20:4(5Z,8Z,11Z,14Z)/20:4(5Z,8Z,11Z,14Z)/22:5(4Z,7Z,10Z,13Z,16Z)); TG(20:4(5Z,8Z,11Z,14Z)/20:4(5Z,8Z,11Z,14Z)/18:4(6Z,9Z,12Z,15Z)); TG(20:4(5Z,8Z,11Z,14Z)/20:4(5Z,8Z,11Z,14Z)/20:4(8Z,11Z,14Z,17Z)); TG(20:4(5Z,8Z,11Z,14Z)/20:4(5Z,8Z,11Z,14Z)/20:5(5Z,8Z,11Z,14Z,17Z)); TG(20:4(5Z,8Z,11Z,14Z)/20:4(5Z,8Z,11Z,14Z)/22:5(7Z,10Z,13Z,16Z,19Z)); TG(20:4(5Z,8Z,11Z,14Z)/20:4(5Z,8Z,11Z,14Z)/O-18:0); TG(20:4(5Z,8Z,11Z,14Z)/22:2(13Z,16Z)/20:4(5Z,8Z,11Z,14Z)); TG(20:4(5Z,8Z,11Z,14Z)/22:2(13Z,16Z)/22:2(13Z,16Z)); TG(20:4(5Z,8Z,11Z,14Z)/22:2(13Z,16Z)/22:4(7Z,10Z,13Z,16Z)); TG(20:4(5Z,8Z,11Z,14Z)/22:2(13Z,16Z)/22:5(4Z,7Z,10Z,13Z,16Z)); TG(20:4(5Z,8Z,11Z,14Z)/22:2(13Z,16Z)/18:3(9Z,12Z,15Z)); TG(20:4(5Z,8Z,11Z,14Z)/22:2(13Z,16Z)/18:4(6Z,9Z,12Z,15Z)); TG(20:4(5Z,8Z,11Z,14Z)/22:2(13Z,16Z)/20:4(8Z,11Z,14Z,17Z)); TG(20:4(5Z,8Z,11Z,14Z)/22:2(13Z,16Z)/20:5(5Z,8Z,11Z,14Z,17Z)); TG(20:4(5Z,8Z,11Z,14Z)/22:2(13Z,16Z)/22:5(7Z,10Z,13Z,16Z,19Z)); TG(20:4(5Z,8Z,11Z,14Z)/22:2(13Z,16Z)/22:6(4Z,7Z,10Z,13Z,16Z,19Z)); TG(20:4(5Z,8Z,11Z,14Z)/22:2(13Z,16Z)/O-18:0); TG(20:4(5Z,8Z,11Z,14Z)/22:4(7Z,10Z,13Z,16Z)/20:4(5Z,8Z,11Z,14Z)); TG(20:4(5Z,8Z,11Z,14Z)/22:4(7Z,10Z,13Z,16Z)/22:2(13Z,16Z)); TG(20:4(5Z,8Z,11Z,14Z)/22:4(7Z,10Z,13Z,16Z)/22:4(7Z,10Z,13Z,16Z)); TG(20:4(5Z,8Z,11Z,14Z)/22:4(7Z,10Z,13Z,16Z)/22:5(4Z,7Z,10Z,13Z,16Z)); TG(20:4(5Z,8Z,11Z,14Z)/22:4(7Z,10Z,13Z,16Z)/18:3(9Z,12Z,15Z)); TG(20:4(5Z,8Z,11Z,14Z)/22:4(7Z,10Z,13Z,16Z)/18:4(6Z,9Z,12Z,15Z)); TG(20:4(5Z,8Z,11Z,14Z)/22:4(7Z,10Z,13Z,16Z)/20:4(8Z,11Z,14Z,17Z)); TG(20:4(5Z,8Z,11Z,14Z)/22:4(7Z,10Z,13Z,16Z)/20:5(5Z,8Z,11Z,14Z,17Z)); TG(20:4(5Z,8Z,11Z,14Z)/22:4(7Z,10Z,13Z,16Z)/22:5(7Z,10Z,13Z,16Z,19Z)); TG(20:4(5Z,8Z,11Z,14Z)/22:4(7Z,10Z,13Z,16Z)/22:6(4Z,7Z,10Z,13Z,16Z,19Z)); TG(20:4(5Z,8Z,11Z,14Z)/22:4(7Z,10Z,13Z,16Z)/O-18:0); TG(20:4(5Z,8Z,11Z,14Z)/22:5(4Z,7Z,10Z,13Z,16Z)/20:4(5Z,8Z,11Z,14Z)); TG(20:4(5Z,8Z,11Z,14Z)/22:5(4Z,7Z,10Z,13Z,16Z)/22:2(13Z,16Z)); TG(20:4(5Z,8Z,11Z,14Z)/22:5(4Z,7Z,10Z,13Z,16Z)/22:4(7Z,10Z,13Z,16Z)); TG(20:4(5Z,8Z,11Z,14Z)/22:5(4Z,7Z,10Z,13Z,16Z)/22:5(4Z,7Z,10Z,13Z,16Z)); TG(20:4(5Z,8Z,11Z,14Z)/22:5(4Z,7Z,10Z,13Z,16Z)/18:3(9Z,12Z,15Z)); TG(20:4(5Z,8Z,11Z,14Z)/22:5(4Z,7Z,10Z,13Z,16Z)/18:4(6Z,9Z,12Z,15Z)); TG(20:4(5Z,8Z,11Z,14Z)/22:5(4Z,7Z,10Z,13Z,16Z)/20:4(8Z,11Z,14Z,17Z)); TG(20:4(5Z,8Z,11Z,14Z)/22:5(4Z,7Z,10Z,13Z,16Z)/20:5(5Z,8Z,11Z,14Z,17Z)); TG(20:4(5Z,8Z,11Z,14Z)/22:5(4Z,7Z,10Z,13Z,16Z)/22:5(7Z,10Z,13Z,16Z,19Z)); TG(20:4(5Z,8Z,11Z,14Z)/22:5(4Z,7Z,10Z,13Z,16Z)/22:6(4Z,7Z,10Z,13Z,16Z,19Z)); TG(20:4(5Z,8Z,11Z,14Z)/22:5(4Z,7Z,10Z,13Z,16Z)/O-18:0); TG(20:4(5Z,8Z,11Z,14Z)/18:3(9Z,12Z,15Z)/20:4(5Z,8Z,11Z,14Z)); TG(20:4(5Z,8Z,11Z,14Z)/18:3(9Z,12Z,15Z)/22:2(13Z,16Z)); TG(20:4(5Z,8Z,11Z,14Z)/18:3(9Z,12Z,15Z)/22:4(7Z,10Z,13Z,16Z)); TG(20:4(5Z,8Z,11Z,14Z)/18:3(9Z,12Z,15Z)/22:5(4Z,7Z,10Z,13Z,16Z)); TG(20:4(5Z,8Z,11Z,14Z)/18:3(9Z,12Z,15Z)/18:3(9Z,12Z,15Z)); TG(20:4(5Z,8Z,11Z,14Z)/18:3(9Z,12Z,15Z)/18:4(6Z,9Z,12Z,15Z)); TG(20:4(5Z,8Z,11Z,14Z)/18:3(9Z,12Z,15Z)/20:4(8Z,11Z,14Z,17Z)); TG(20:4(5Z,8Z,11Z,14Z)/18:3(9Z,12Z,15Z)/20:5(5Z,8Z,11Z,14Z,17Z)); TG(20:4(5Z,8Z,11Z,14Z)/18:3(9Z,12Z,15Z)/22:5(7Z,10Z,13Z,16Z,19Z)); TG(20:4(5Z,8Z,11Z,14Z)/18:3(9Z,12Z,15Z)/22:6(4Z,7Z,10Z,13Z,16Z,19Z)); TG(20:4(5Z,8Z,11Z,14Z)/18:3(9Z,12Z,15Z)/O-18:0); TG(20:4(5Z,8Z,11Z,14Z)/18:4(6Z,9Z,12Z,15Z)/20:4(5Z,8Z,11Z,14Z)); TG(20:4(5Z,8Z,11Z,14Z)/18:4(6Z,9Z,12Z,15Z)/22:2(13Z,16Z)); TG(20:4(5Z,8Z,11Z,14Z)/18:4(6Z,9Z,12Z,15Z)/22:4(7Z,10Z,13Z,16Z)); TG(20:4(5Z,8Z,11Z,14Z)/18:4(6Z,9Z,12Z,15Z)/22:5(4Z,7Z,10Z,13Z,16Z)); TG(20:4(5Z,8Z,11Z,14Z)/18:4(6Z,9Z,12Z,15Z)/18:3(9Z,12Z,15Z)); TG(20:4(5Z,8Z,11Z,14Z)/18:4(6Z,9Z,12Z,15Z)/18:4(6Z,9Z,12Z,15Z)); TG(20:4(5Z,8Z,11Z,14Z)/18:4(6Z,9Z,12Z,15Z)/20:4(8Z,11Z,14Z,17Z)); TG(20:4(5Z,8Z,11Z,14Z)/18:4(6Z,9Z,12Z,15Z)/20:5(5Z,8Z,11Z,14Z,17Z)); TG(20:4(5Z,8Z,11Z,14Z)/18:4(6Z,9Z,12Z,15Z)/22:5(7Z,10Z,13Z,16Z,19Z)); TG(20:4(5Z,8Z,11Z,14Z)/18:4(6Z,9Z,12Z,15Z)/22:6(4Z,7Z,10Z,13Z,16Z,19Z)); TG(20:4(5Z,8Z,11Z,14Z)/18:4(6Z,9Z,12Z,15Z)/O-18:0); TG(20:4(5Z,8Z,11Z,14Z)/20:4(8Z,11Z,14Z,17Z)/20:4(5Z,8Z,11Z,14Z)); TG(20:4(5Z,8Z,11Z,14Z)/20:4(8Z,11Z,14Z,17Z)/22:2(13Z,16Z)); TG(20:4(5Z,8Z,11Z,14Z)/20:4(8Z,11Z,14Z,17Z)/22:4(7Z,10Z,13Z,16Z)); TG(20:4(5Z,8Z,11Z,14Z)/20:4(8Z,11Z,14Z,17Z)/22:5(4Z,7Z,10Z,13Z,16Z)); TG(20:4(5Z,8Z,11Z,14Z)/20:4(8Z,11Z,14Z,17Z)/18:3(9Z,12Z,15Z)); TG(20:4(5Z,8Z,11Z,14Z)/20:4(8Z,11Z,14Z,17Z)/18:4(6Z,9Z,12Z,15Z)); TG(20:4(5Z,8Z,11Z,14Z)/20:4(8Z,11Z,14Z,17Z)/20:4(8Z,11Z,14Z,17Z)); TG(20:4(5Z,8Z,11Z,14Z)/20:4(8Z,11Z,14Z,17Z)/20:5(5Z,8Z,11Z,14Z,17Z)); TG(20:4(5Z,8Z,11Z,14Z)/20:4(8Z,11Z,14Z,17Z)/22:5(7Z,10Z,13Z,16Z,19Z)); TG(20:4(5Z,8Z,11Z,14Z)/20:4(8Z,11Z,14Z,17Z)/22:6(4Z,7Z,10Z,13Z,16Z,19Z)); TG(20:4(5Z,8Z,11Z,14Z)/20:4(8Z,11Z,14Z,17Z)/O-18:0); TG(20:4(5Z,8Z,11Z,14Z)/20:5(5Z,8Z,11Z,14Z,17Z)/20:4(5Z,8Z,11Z,14Z)); TG(20:4(5Z,8Z,11Z,14Z)/20:5(5Z,8Z,11Z,14Z,17Z)/22:2(13Z,16Z)); TG(20:4(5Z,8Z,11Z,14Z)/20:5(5Z,8Z,11Z,14Z,17Z)/22:4(7Z,10Z,13Z,16Z)); TG(20:4(5Z,8Z,11Z,14Z)/20:5(5Z,8Z,11Z,14Z,17Z)/22:5(4Z,7Z,10Z,13Z,16Z)); TG(20:4(5Z,8Z,11Z,14Z)/20:5(5Z,8Z,11Z,14Z,17Z)/18:3(9Z,12Z,15Z)); TG(20:4(5Z,8Z,11Z,14Z)/20:5(5Z,8Z,11Z,14Z,17Z)/18:4(6Z,9Z,12Z,15Z)); TG(20:4(5Z,8Z,11Z,14Z)/20:5(5Z,8Z,11Z,14Z,17Z)/20:4(8Z,11Z,14Z,17Z)); TG(20:4(5Z,8Z,11Z,14Z)/20:5(5Z,8Z,11Z,14Z,17Z)/20:5(5Z,8Z,11Z,14Z,17Z)); TG(20:4(5Z,8Z,11Z,14Z)/20:5(5Z,8Z,11Z,14Z,17Z)/22:5(7Z,10Z,13Z,16Z,19Z)); TG(20:4(5Z,8Z,11Z,14Z)/20:5(5Z,8Z,11Z,14Z,17Z)/22:6(4Z,7Z,10Z,13Z,16Z,19Z)); TG(20:4(5Z,8Z,11Z,14Z)/20:5(5Z,8Z,11Z,14Z,17Z)/O-18:0); TG(20:4(5Z,8Z,11Z,14Z)/22:5(7Z,10Z,13Z,16Z,19Z)/20:4(5Z,8Z,11Z,14Z)); TG(20:4(5Z,8Z,11Z,14Z)/22:5(7Z,10Z,13Z,16Z,19Z)/22:2(13Z,16Z)); TG(20:4(5Z,8Z,11Z,14Z)/22:5(7Z,10Z,13Z,16Z,19Z)/22:4(7Z,10Z,13Z,16Z)); TG(20:4(5Z,8Z,11Z,14Z)/22:5(7Z,10Z,13Z,16Z,19Z)/22:5(4Z,7Z,10Z,13Z,16Z)); TG(20:4(5Z,8Z,11Z,14Z)/22:5(7Z,10Z,13Z,16Z,19Z)/18:3(9Z,12Z,15Z)); TG(20:4(5Z,8Z,11Z,14Z)/22:5(7Z,10Z,13Z,16Z,19Z)/18:4(6Z,9Z,12Z,15Z)); TG(20:4(5Z,8Z,11Z,14Z)/22:5(7Z,10Z,13Z,16Z,19Z)/20:4(8Z,11Z,14Z,17Z)); TG(20:4(5Z,8Z,11Z,14Z)/22:5(7Z,10Z,13Z,16Z,19Z)/20:5(5Z,8Z,11Z,14Z,17Z)); TG(20:4(5Z,8Z,11Z,14Z)/22:5(7Z,10Z,13Z,16Z,19Z)/22:5(7Z,10Z,13Z,16Z,19Z)); TG(20:4(5Z,8Z,11Z,14Z)/22:5(7Z,10Z,13Z,16Z,19Z)/22:6(4Z,7Z,10Z,13Z,16Z,19Z)); TG(20:4(5Z,8Z,11Z,14Z)/22:5(7Z,10Z,13Z,16Z,19Z)/O-18:0); TG(20:4(5Z,8Z,11Z,14Z)/22:6(4Z,7Z,10Z,13Z,16Z,19Z)/20:4(5Z,8Z,11Z,14Z)); TG(20:4(5Z,8Z,11Z,14Z)/22:6(4Z,7Z,10Z,13Z,16Z,19Z)/22:2(13Z,16Z)); TG(20:4(5Z,8Z,11Z,14Z)/22:6(4Z,7Z,10Z,13Z,16Z,19Z)/22:4(7Z,10Z,13Z,16Z)); TG(20:4(5Z,8Z,11Z,14Z)/22:6(4Z,7Z,10Z,13Z,16Z,19Z)/22:5(4Z,7Z,10Z,13Z,16Z)); TG(20:4(5Z,8Z,11Z,14Z)/22:6(4Z,7Z,10Z,13Z,16Z,19Z)/18:3(9Z,12Z,15Z)); TG(20:4(5Z,8Z,11Z,14Z)/22:6(4Z,7Z,10Z,13Z,16Z,19Z)/18:4(6Z,9Z,12Z,15Z)); TG(20:4(5Z,8Z,11Z,14Z)/22:6(4Z,7Z,10Z,13Z,16Z,19Z)/20:4(8Z,11Z,14Z,17Z)); TG(20:4(5Z,8Z,11Z,14Z)/22:6(4Z,7Z,10Z,13Z,16Z,19Z)/20:5(5Z,8Z,11Z,14Z,17Z)); TG(20:4(5Z,8Z,11Z,14Z)/22:6(4Z,7Z,10Z,13Z,16Z,19Z)/22:5(7Z,10Z,13Z,16Z,19Z)); TG(20:4(5Z,8Z,11Z,14Z)/22:6(4Z,7Z,10Z,13Z,16Z,19Z)/22:6(4Z,7Z,10Z,13Z,16Z,19Z)); TG(20:4(5Z,8Z,11Z,14Z)/22:6(4Z,7Z,10Z,13Z,16Z,19Z)/O-18:0); TG(20:4(5Z,8Z,11Z,14Z)/O-18:0/20:4(5Z,8Z,11Z,14Z)); TG(20:4(5Z,8Z,11Z,14Z)/O-18:0/22:2(13Z,16Z)); TG(20:4(5Z,8Z,11Z,14Z)/O-18:0/22:4(7Z,10Z,13Z,16Z)); TG(20:4(5Z,8Z,11Z,14Z)/O-18:0/22:5(4Z,7Z,10Z,13Z,16Z)); TG(20:4(5Z,8Z,11Z,14Z)/O-18:0/18:3(9Z,12Z,15Z)); TG(20:4(5Z,8Z,11Z,14Z)/O-18:0/18:4(6Z,9Z,12Z,15Z)); TG(20:4(5Z,8Z,11Z,14Z)/O-18:0/20:4(8Z,11Z,14Z,17Z)); TG(20:4(5Z,8Z,11Z,14Z)/O-18:0/20:5(5Z,8Z,11Z,14Z,17Z)); TG(20:4(5Z,8Z,11Z,14Z)/O-18:0/22:5(7Z,10Z,13Z,16Z,19Z)); TG(20:4(5Z,8Z,11Z,14Z)/O-18:0/22:6(4Z,7Z,10Z,13Z,16Z,19Z)); TG(22:2(13Z,16Z)/14:0/22:2(13Z,16Z)); TG(22:2(13Z,16Z)/14:0/22:4(7Z,10Z,13Z,16Z)); TG(22:2(13Z,16Z)/14:0/22:5(4Z,7Z,10Z,13Z,16Z)); TG(22:2(13Z,16Z)/14:0/18:3(9Z,12Z,15Z)); TG(22:2(13Z,16Z)/14:0/18:4(6Z,9Z,12Z,15Z)); TG(22:2(13Z,16Z)/14:0/20:4(8Z,11Z,14Z,17Z)); TG(22:2(13Z,16Z)/14:0/20:5(5Z,8Z,11Z,14Z,17Z)); TG(22:2(13Z,16Z)/14:0/22:5(7Z,10Z,13Z,16Z,19Z)); TG(22:2(13Z,16Z)/14:0/22:6(4Z,7Z,10Z,13Z,16Z,19Z)); TG(22:2(13Z,16Z)/14:0/O-18:0); TG(22:2(13Z,16Z)/15:0/22:2(13Z,16Z)); TG(22:2(13Z,16Z)/15:0/22:4(7Z,10Z,13Z,16Z)); TG(22:2(13Z,16Z)/15:0/22:5(4Z,7Z,10Z,13Z,16Z)); TG(22:2(13Z,16Z)/15:0/18:3(9Z,12Z,15Z)); TG(22:2(13Z,16Z)/15:0/18:4(6Z,9Z,12Z,15Z)); TG(22:2(13Z,16Z)/15:0/20:4(8Z,11Z,14Z,17Z)); TG(22:2(13Z,16Z)/15:0/20:5(5Z,8Z,11Z,14Z,17Z)); TG(22:2(13Z,16Z)/15:0/22:5(7Z,10Z,13Z,16Z,19Z)); TG(22:2(13Z,16Z)/15:0/22:6(4Z,7Z,10Z,13Z,16Z,19Z)); TG(22:2(13Z,16Z)/15:0/O-18:0); TG(22:2(13Z,16Z)/16:0/22:2(13Z,16Z)); TG(22:2(13Z,16Z)/16:0/22:4(7Z,10Z,13Z,16Z)); TG(22:2(13Z,16Z)/16:0/22:5(4Z,7Z,10Z,13Z,16Z)); TG(22:2(13Z,16Z)/16:0/18:3(9Z,12Z,15Z)); TG(22:2(13Z,16Z)/16:0/18:4(6Z,9Z,12Z,15Z)); TG(22:2(13Z,16Z)/16:0/20:4(8Z,11Z,14Z,17Z)); TG(22:2(13Z,16Z)/16:0/20:5(5Z,8Z,11Z,14Z,17Z)); TG(22:2(13Z,16Z)/16:0/22:5(7Z,10Z,13Z,16Z,19Z)); TG(22:2(13Z,16Z)/16:0/22:6(4Z,7Z,10Z,13Z,16Z,19Z)); TG(22:2(13Z,16Z)/16:0/O-18:0); TG(22:2(13Z,16Z)/18:0/22:2(13Z,16Z)); TG(22:2(13Z,16Z)/18:0/22:4(7Z,10Z,13Z,16Z)); TG(22:2(13Z,16Z)/18:0/22:5(4Z,7Z,10Z,13Z,16Z)); TG(22:2(13Z,16Z)/18:0/18:3(9Z,12Z,15Z)); TG(22:2(13Z,16Z)/18:0/18:4(6Z,9Z,12Z,15Z)); TG(22:2(13Z,16Z)/18:0/20:4(8Z,11Z,14Z,17Z)); TG(22:2(13Z,16Z)/18:0/20:5(5Z,8Z,11Z,14Z,17Z)); TG(22:2(13Z,16Z)/18:0/22:5(7Z,10Z,13Z,16Z,19Z)); TG(22:2(13Z,16Z)/18:0/22:6(4Z,7Z,10Z,13Z,16Z,19Z)); TG(22:2(13Z,16Z)/18:0/O-18:0); TG(22:2(13Z,16Z)/20:0/22:2(13Z,16Z)); TG(22:2(13Z,16Z)/20:0/22:4(7Z,10Z,13Z,16Z)); TG(22:2(13Z,16Z)/20:0/22:5(4Z,7Z,10Z,13Z,16Z)); TG(22:2(13Z,16Z)/20:0/18:3(9Z,12Z,15Z)); TG(22:2(13Z,16Z)/20:0/18:4(6Z,9Z,12Z,15Z)); TG(22:2(13Z,16Z)/20:0/20:4(8Z,11Z,14Z,17Z)); TG(22:2(13Z,16Z)/20:0/20:5(5Z,8Z,11Z,14Z,17Z)); TG(22:2(13Z,16Z)/20:0/22:5(7Z,10Z,13Z,16Z,19Z)); TG(22:2(13Z,16Z)/20:0/22:6(4Z,7Z,10Z,13Z,16Z,19Z)); TG(22:2(13Z,16Z)/20:0/O-18:0); TG(22:2(13Z,16Z)/22:0/22:2(13Z,16Z)); TG(22:2(13Z,16Z)/22:0/22:4(7Z,10Z,13Z,16Z)); TG(22:2(13Z,16Z)/22:0/22:5(4Z,7Z,10Z,13Z,16Z)); TG(22:2(13Z,16Z)/22:0/18:3(9Z,12Z,15Z)); TG(22:2(13Z,16Z)/22:0/18:4(6Z,9Z,12Z,15Z)); TG(22:2(13Z,16Z)/22:0/20:4(8Z,11Z,14Z,17Z)); TG(22:2(13Z,16Z)/22:0/20:5(5Z,8Z,11Z,14Z,17Z)); TG(22:2(13Z,16Z)/22:0/22:5(7Z,10Z,13Z,16Z,19Z)); TG(22:2(13Z,16Z)/22:0/22:6(4Z,7Z,10Z,13Z,16Z,19Z)); TG(22:2(13Z,16Z)/22:0/O-18:0); TG(22:2(13Z,16Z)/24:0/22:2(13Z,16Z)); TG(22:2(13Z,16Z)/24:0/22:4(7Z,10Z,13Z,16Z)); TG(22:2(13Z,16Z)/24:0/22:5(4Z,7Z,10Z,13Z,16Z)); TG(22:2(13Z,16Z)/24:0/18:3(9Z,12Z,15Z)); TG(22:2(13Z,16Z)/24:0/18:4(6Z,9Z,12Z,15Z)); TG(22:2(13Z,16Z)/24:0/20:4(8Z,11Z,14Z,17Z)); TG(22:2(13Z,16Z)/24:0/20:5(5Z,8Z,11Z,14Z,17Z)); TG(22:2(13Z,16Z)/24:0/22:5(7Z,10Z,13Z,16Z,19Z)); TG(22:2(13Z,16Z)/24:0/22:6(4Z,7Z,10Z,13Z,16Z,19Z)); TG(22:2(13Z,16Z)/24:0/O-18:0); TG(22:2(13Z,16Z)/14:1(9Z)/22:2(13Z,16Z)); TG(22:2(13Z,16Z)/14:1(9Z)/22:4(7Z,10Z,13Z,16Z)); TG(22:2(13Z,16Z)/14:1(9Z)/22:5(4Z,7Z,10Z,13Z,16Z)); TG(22:2(13Z,16Z)/14:1(9Z)/18:3(9Z,12Z,15Z)); TG(22:2(13Z,16Z)/14:1(9Z)/18:4(6Z,9Z,12Z,15Z)); TG(22:2(13Z,16Z)/14:1(9Z)/20:4(8Z,11Z,14Z,17Z)); TG(22:2(13Z,16Z)/14:1(9Z)/20:5(5Z,8Z,11Z,14Z,17Z)); TG(22:2(13Z,16Z)/14:1(9Z)/22:5(7Z,10Z,13Z,16Z,19Z)); TG(22:2(13Z,16Z)/14:1(9Z)/22:6(4Z,7Z,10Z,13Z,16Z,19Z)); TG(22:2(13Z,16Z)/14:1(9Z)/O-18:0); TG(22:2(13Z,16Z)/16:1(9Z)/22:2(13Z,16Z)); TG(22:2(13Z,16Z)/16:1(9Z)/22:4(7Z,10Z,13Z,16Z)); TG(22:2(13Z,16Z)/16:1(9Z)/22:5(4Z,7Z,10Z,13Z,16Z)); TG(22:2(13Z,16Z)/16:1(9Z)/18:3(9Z,12Z,15Z)); TG(22:2(13Z,16Z)/16:1(9Z)/18:4(6Z,9Z,12Z,15Z)); TG(22:2(13Z,16Z)/16:1(9Z)/20:4(8Z,11Z,14Z,17Z)); TG(22:2(13Z,16Z)/16:1(9Z)/20:5(5Z,8Z,11Z,14Z,17Z)); TG(22:2(13Z,16Z)/16:1(9Z)/22:5(7Z,10Z,13Z,16Z,19Z)); TG(22:2(13Z,16Z)/16:1(9Z)/22:6(4Z,7Z,10Z,13Z,16Z,19Z)); TG(22:2(13Z,16Z)/16:1(9Z)/O-18:0); TG(22:2(13Z,16Z)/18:1(11Z)/22:2(13Z,16Z)); TG(22:2(13Z,16Z)/18:1(11Z)/22:4(7Z,10Z,13Z,16Z)); TG(22:2(13Z,16Z)/18:1(11Z)/22:5(4Z,7Z,10Z,13Z,16Z)); TG(22:2(13Z,16Z)/18:1(11Z)/18:3(9Z,12Z,15Z)); TG(22:2(13Z,16Z)/18:1(11Z)/18:4(6Z,9Z,12Z,15Z)); TG(22:2(13Z,16Z)/18:1(11Z)/20:4(8Z,11Z,14Z,17Z)); TG(22:2(13Z,16Z)/18:1(11Z)/20:5(5Z,8Z,11Z,14Z,17Z)); TG(22:2(13Z,16Z)/18:1(11Z)/22:5(7Z,10Z,13Z,16Z,19Z)); TG(22:2(13Z,16Z)/18:1(11Z)/22:6(4Z,7Z,10Z,13Z,16Z,19Z)); TG(22:2(13Z,16Z)/18:1(11Z)/O-18:0); TG(22:2(13Z,16Z)/18:1(9Z)/22:2(13Z,16Z)); TG(22:2(13Z,16Z)/18:1(9Z)/22:4(7Z,10Z,13Z,16Z)); TG(22:2(13Z,16Z)/18:1(9Z)/22:5(4Z,7Z,10Z,13Z,16Z)); TG(22:2(13Z,16Z)/18:1(9Z)/18:3(9Z,12Z,15Z)); TG(22:2(13Z,16Z)/18:1(9Z)/18:4(6Z,9Z,12Z,15Z)); TG(22:2(13Z,16Z)/18:1(9Z)/20:4(8Z,11Z,14Z,17Z)); TG(22:2(13Z,16Z)/18:1(9Z)/20:5(5Z,8Z,11Z,14Z,17Z)); TG(22:2(13Z,16Z)/18:1(9Z)/22:5(7Z,10Z,13Z,16Z,19Z)); TG(22:2(13Z,16Z)/18:1(9Z)/22:6(4Z,7Z,10Z,13Z,16Z,19Z)); TG(22:2(13Z,16Z)/18:1(9Z)/O-18:0); TG(22:2(13Z,16Z)/20:1(11Z)/22:2(13Z,16Z)); TG(22:2(13Z,16Z)/20:1(11Z)/22:4(7Z,10Z,13Z,16Z)); TG(22:2(13Z,16Z)/20:1(11Z)/22:5(4Z,7Z,10Z,13Z,16Z)); TG(22:2(13Z,16Z)/20:1(11Z)/18:3(9Z,12Z,15Z)); TG(22:2(13Z,16Z)/20:1(11Z)/18:4(6Z,9Z,12Z,15Z)); TG(22:2(13Z,16Z)/20:1(11Z)/20:4(8Z,11Z,14Z,17Z)); TG(22:2(13Z,16Z)/20:1(11Z)/20:5(5Z,8Z,11Z,14Z,17Z)); TG(22:2(13Z,16Z)/20:1(11Z)/22:5(7Z,10Z,13Z,16Z,19Z)); TG(22:2(13Z,16Z)/20:1(11Z)/22:6(4Z,7Z,10Z,13Z,16Z,19Z)); TG(22:2(13Z,16Z)/20:1(11Z)/O-18:0); TG(22:2(13Z,16Z)/20:3(5Z,8Z,11Z)/22:2(13Z,16Z)); TG(22:2(13Z,16Z)/20:3(5Z,8Z,11Z)/22:4(7Z,10Z,13Z,16Z)); TG(22:2(13Z,16Z)/20:3(5Z,8Z,11Z)/22:5(4Z,7Z,10Z,13Z,16Z)); TG(22:2(13Z,16Z)/20:3(5Z,8Z,11Z)/18:3(9Z,12Z,15Z)); TG(22:2(13Z,16Z)/20:3(5Z,8Z,11Z)/18:4(6Z,9Z,12Z,15Z)); TG(22:2(13Z,16Z)/20:3(5Z,8Z,11Z)/20:4(8Z,11Z,14Z,17Z)); TG(22:2(13Z,16Z)/20:3(5Z,8Z,11Z)/20:5(5Z,8Z,11Z,14Z,17Z)); TG(22:2(13Z,16Z)/20:3(5Z,8Z,11Z)/22:5(7Z,10Z,13Z,16Z,19Z)); TG(22:2(13Z,16Z)/20:3(5Z,8Z,11Z)/22:6(4Z,7Z,10Z,13Z,16Z,19Z)); TG(22:2(13Z,16Z)/20:3(5Z,8Z,11Z)/O-18:0); TG(22:2(13Z,16Z)/22:1(13Z)/22:2(13Z,16Z)); TG(22:2(13Z,16Z)/22:1(13Z)/22:4(7Z,10Z,13Z,16Z)); TG(22:2(13Z,16Z)/22:1(13Z)/22:5(4Z,7Z,10Z,13Z,16Z)); TG(22:2(13Z,16Z)/22:1(13Z)/18:3(9Z,12Z,15Z)); TG(22:2(13Z,16Z)/22:1(13Z)/18:4(6Z,9Z,12Z,15Z)); TG(22:2(13Z,16Z)/22:1(13Z)/20:4(8Z,11Z,14Z,17Z)); TG(22:2(13Z,16Z)/22:1(13Z)/20:5(5Z,8Z,11Z,14Z,17Z)); TG(22:2(13Z,16Z)/22:1(13Z)/22:5(7Z,10Z,13Z,16Z,19Z)); TG(22:2(13Z,16Z)/22:1(13Z)/22:6(4Z,7Z,10Z,13Z,16Z,19Z)); TG(22:2(13Z,16Z)/22:1(13Z)/O-18:0); TG(22:2(13Z,16Z)/24:1(15Z)/22:2(13Z,16Z)); TG(22:2(13Z,16Z)/24:1(15Z)/22:4(7Z,10Z,13Z,16Z)); TG(22:2(13Z,16Z)/24:1(15Z)/22:5(4Z,7Z,10Z,13Z,16Z)); TG(22:2(13Z,16Z)/24:1(15Z)/18:3(9Z,12Z,15Z)); TG(22:2(13Z,16Z)/24:1(15Z)/18:4(6Z,9Z,12Z,15Z)); TG(22:2(13Z,16Z)/24:1(15Z)/20:4(8Z,11Z,14Z,17Z)); TG(22:2(13Z,16Z)/24:1(15Z)/20:5(5Z,8Z,11Z,14Z,17Z)); TG(22:2(13Z,16Z)/24:1(15Z)/22:5(7Z,10Z,13Z,16Z,19Z)); TG(22:2(13Z,16Z)/24:1(15Z)/22:6(4Z,7Z,10Z,13Z,16Z,19Z)); TG(22:2(13Z,16Z)/24:1(15Z)/O-18:0); TG(22:2(13Z,16Z)/18:2(9Z,12Z)/22:2(13Z,16Z)); TG(22:2(13Z,16Z)/18:2(9Z,12Z)/22:4(7Z,10Z,13Z,16Z)); TG(22:2(13Z,16Z)/18:2(9Z,12Z)/22:5(4Z,7Z,10Z,13Z,16Z)); TG(22:2(13Z,16Z)/18:2(9Z,12Z)/18:3(9Z,12Z,15Z)); TG(22:2(13Z,16Z)/18:2(9Z,12Z)/18:4(6Z,9Z,12Z,15Z)); TG(22:2(13Z,16Z)/18:2(9Z,12Z)/20:4(8Z,11Z,14Z,17Z)); TG(22:2(13Z,16Z)/18:2(9Z,12Z)/20:5(5Z,8Z,11Z,14Z,17Z)); TG(22:2(13Z,16Z)/18:2(9Z,12Z)/22:5(7Z,10Z,13Z,16Z,19Z)); TG(22:2(13Z,16Z)/18:2(9Z,12Z)/22:6(4Z,7Z,10Z,13Z,16Z,19Z)); TG(22:2(13Z,16Z)/18:2(9Z,12Z)/O-18:0); TG(22:2(13Z,16Z)/18:3(6Z,9Z,12Z)/22:2(13Z,16Z)); TG(22:2(13Z,16Z)/18:3(6Z,9Z,12Z)/22:4(7Z,10Z,13Z,16Z)); TG(22:2(13Z,16Z)/18:3(6Z,9Z,12Z)/22:5(4Z,7Z,10Z,13Z,16Z)); TG(22:2(13Z,16Z)/18:3(6Z,9Z,12Z)/18:3(9Z,12Z,15Z)); TG(22:2(13Z,16Z)/18:3(6Z,9Z,12Z)/18:4(6Z,9Z,12Z,15Z)); TG(22:2(13Z,16Z)/18:3(6Z,9Z,12Z)/20:4(8Z,11Z,14Z,17Z)); TG(22:2(13Z,16Z)/18:3(6Z,9Z,12Z)/20:5(5Z,8Z,11Z,14Z,17Z)); TG(22:2(13Z,16Z)/18:3(6Z,9Z,12Z)/22:5(7Z,10Z,13Z,16Z,19Z)); TG(22:2(13Z,16Z)/18:3(6Z,9Z,12Z)/22:6(4Z,7Z,10Z,13Z,16Z,19Z)); TG(22:2(13Z,16Z)/18:3(6Z,9Z,12Z)/O-18:0); TG(22:2(13Z,16Z)/20:2n6/22:2(13Z,16Z)); TG(22:2(13Z,16Z)/20:2n6/22:4(7Z,10Z,13Z,16Z)); TG(22:2(13Z,16Z)/20:2n6/22:5(4Z,7Z,10Z,13Z,16Z)); TG(22:2(13Z,16Z)/20:2n6/18:3(9Z,12Z,15Z)); TG(22:2(13Z,16Z)/20:2n6/18:4(6Z,9Z,12Z,15Z)); TG(22:2(13Z,16Z)/20:2n6/20:4(8Z,11Z,14Z,17Z)); TG(22:2(13Z,16Z)/20:2n6/20:5(5Z,8Z,11Z,14Z,17Z)); TG(22:2(13Z,16Z)/20:2n6/22:5(7Z,10Z,13Z,16Z,19Z)); TG(22:2(13Z,16Z)/20:2n6/22:6(4Z,7Z,10Z,13Z,16Z,19Z)); TG(22:2(13Z,16Z)/20:2n6/O-18:0); TG(22:2(13Z,16Z)/20:3n6/22:2(13Z,16Z)); TG(22:2(13Z,16Z)/20:3n6/22:4(7Z,10Z,13Z,16Z)); TG(22:2(13Z,16Z)/20:3n6/22:5(4Z,7Z,10Z,13Z,16Z)); TG(22:2(13Z,16Z)/20:3n6/18:3(9Z,12Z,15Z)); TG(22:2(13Z,16Z)/20:3n6/18:4(6Z,9Z,12Z,15Z)); TG(22:2(13Z,16Z)/20:3n6/20:4(8Z,11Z,14Z,17Z)); TG(22:2(13Z,16Z)/20:3n6/20:5(5Z,8Z,11Z,14Z,17Z)); TG(22:2(13Z,16Z)/20:3n6/22:5(7Z,10Z,13Z,16Z,19Z)); TG(22:2(13Z,16Z)/20:3n6/22:6(4Z,7Z,10Z,13Z,16Z,19Z)); TG(22:2(13Z,16Z)/20:3n6/O-18:0); TG(22:2(13Z,16Z)/20:4(5Z,8Z,11Z,14Z)/22:2(13Z,16Z)); TG(22:2(13Z,16Z)/20:4(5Z,8Z,11Z,14Z)/22:4(7Z,10Z,13Z,16Z)); TG(22:2(13Z,16Z)/20:4(5Z,8Z,11Z,14Z)/22:5(4Z,7Z,10Z,13Z,16Z)); TG(22:2(13Z,16Z)/20:4(5Z,8Z,11Z,14Z)/18:3(9Z,12Z,15Z)); TG(22:2(13Z,16Z)/20:4(5Z,8Z,11Z,14Z)/18:4(6Z,9Z,12Z,15Z)); TG(22:2(13Z,16Z)/20:4(5Z,8Z,11Z,14Z)/20:4(8Z,11Z,14Z,17Z)); TG(22:2(13Z,16Z)/20:4(5Z,8Z,11Z,14Z)/20:5(5Z,8Z,11Z,14Z,17Z)); TG(22:2(13Z,16Z)/20:4(5Z,8Z,11Z,14Z)/22:5(7Z,10Z,13Z,16Z,19Z)); TG(22:2(13Z,16Z)/20:4(5Z,8Z,11Z,14Z)/22:6(4Z,7Z,10Z,13Z,16Z,19Z)); TG(22:2(13Z,16Z)/20:4(5Z,8Z,11Z,14Z)/O-18:0); TG(22:2(13Z,16Z)/22:2(13Z,16Z)/22:2(13Z,16Z)); TG(22:2(13Z,16Z)/22:2(13Z,16Z)/22:4(7Z,10Z,13Z,16Z)); TG(22:2(13Z,16Z)/22:2(13Z,16Z)/22:5(4Z,7Z,10Z,13Z,16Z)); TG(22:2(13Z,16Z)/22:2(13Z,16Z)/18:3(9Z,12Z,15Z)); TG(22:2(13Z,16Z)/22:2(13Z,16Z)/18:4(6Z,9Z,12Z,15Z)); TG(22:2(13Z,16Z)/22:2(13Z,16Z)/20:4(8Z,11Z,14Z,17Z)); TG(22:2(13Z,16Z)/22:2(13Z,16Z)/20:5(5Z,8Z,11Z,14Z,17Z)); TG(22:2(13Z,16Z)/22:2(13Z,16Z)/22:5(7Z,10Z,13Z,16Z,19Z)); TG(22:2(13Z,16Z)/22:2(13Z,16Z)/22:6(4Z,7Z,10Z,13Z,16Z,19Z)); TG(22:2(13Z,16Z)/22:2(13Z,16Z)/O-18:0); TG(22:2(13Z,16Z)/22:4(7Z,10Z,13Z,16Z)/22:2(13Z,16Z)); TG(22:2(13Z,16Z)/22:4(7Z,10Z,13Z,16Z)/22:4(7Z,10Z,13Z,16Z)); TG(22:2(13Z,16Z)/22:4(7Z,10Z,13Z,16Z)/22:5(4Z,7Z,10Z,13Z,16Z)); TG(22:2(13Z,16Z)/22:4(7Z,10Z,13Z,16Z)/18:3(9Z,12Z,15Z)); TG(22:2(13Z,16Z)/22:4(7Z,10Z,13Z,16Z)/18:4(6Z,9Z,12Z,15Z)); TG(22:2(13Z,16Z)/22:4(7Z,10Z,13Z,16Z)/20:4(8Z,11Z,14Z,17Z))